Pathway: Metabolic pathways - Polynucleobacter corsicus (part 4 of 6)
KEGG pathway pcos01100
Organism: Polynucleobacter corsicus (Prokaryotes > Bacteria > Betaproteobacteria > Polynucleobacter)
Derived from the reference map by orthology, which does not show that the pathway is active here.

Pyridoxal phosphate biosynthesis, erythrose-4P => pyridoxal-P (module M00124, partly present)
Step 4: O-Phospho-4-hydroxy-L-threonine <=> 2-Amino-3-oxo-4-phosphonooxybutyrate. O-Phospho-4-hydroxy-L-threonine + NAD+ <=> 2-Amino-3-oxo-4-phosphonooxybutyrate + NADH + H+ (R05681, EC 1.1.1.262). Catalysed by 4-hydroxythreonine-4-phosphate dehydrogenase: pdxA (C2747_09335).
Step 5: 2-Amino-3-oxo-4-phosphonooxybutyrate <=> 3-Amino-2-oxopropyl phosphate. 2-Amino-3-oxo-4-phosphonooxybutyrate <=> 3-Amino-2-oxopropyl phosphate + CO2 (R07406, EC 1.1.1.262). Catalysed by 4-hydroxythreonine-4-phosphate dehydrogenase: pdxA.
Step 6: 3-Amino-2-oxopropyl phosphate <=> Pyridoxine phosphate. 3-Amino-2-oxopropyl phosphate + 1-Deoxy-D-xylulose 5-phosphate <=> Pyridoxine phosphate + Orthophosphate + 2 H2O (R05838, EC 2.6.99.2). Catalysed by pyridoxine 5-phosphate synthase: pdxJ (C2747_07695).
Step 7: Pyridoxine phosphate <=> Pyridoxal phosphate. Pyridoxine phosphate + Oxygen <=> Hydrogen peroxide + Pyridoxal phosphate (R00278, EC 1.4.3.5). Catalysed by pyridoxamine 5'-phosphate oxidase: pdxH (C2747_02550).

Methylcitrate cycle (module M00982, partly present)
Step 1: Oxaloacetate + Propanoyl-CoA <=> 2-Methylcitrate. Reaction R00931. No gene is listed for this step.
Step 2: 2-Methylcitrate <=> 2-Methyl-trans-aconitate. Reaction R11263. No gene is listed for this step.
Step 3: 2-Methyl-trans-aconitate <=> (Z)-But-2-ene-1,2,3-tricarboxylate. Reaction R11264. No gene is listed for this step.
Step 4: (Z)-But-2-ene-1,2,3-tricarboxylate <=> (2S,3R)-3-Hydroxybutane-1,2,3-tricarboxylate. (2S,3R)-3-Hydroxybutane-1,2,3-tricarboxylate <=> (Z)-But-2-ene-1,2,3-tricarboxylate + H2O (R04425, EC 4.2.1.99). Catalysed by aconitate hydratase 2 / 2-methylisocitrate dehydratase: C2747_05380.
Step 5: (2S,3R)-3-Hydroxybutane-1,2,3-tricarboxylate <=> Succinate. (2S,3R)-3-Hydroxybutane-1,2,3-tricarboxylate <=> Pyruvate + Succinate (R00409, EC 4.1.3.30). Catalysed by isocitrate/methylisocitrate lyase: aceA.
Step 6: Succinate <=> Fumarate. Reaction R02164 (C2747_05815, C2747_05810, sdhC, sdhD), as in step 8 of module M00009.
Step 7: Fumarate <=> (S)-Malate. Reaction R01082 (C2747_03810), as in step 9 of module M00009.
Step 8: (S)-Malate <=> Oxaloacetate. Reaction R00342 (C2747_05835), as in step 10 of module M00009.

Leucine degradation, leucine => acetoacetate + acetyl-CoA (module M00036, partly present)
Step 1: L-Leucine <=> 4-Methyl-2-oxopentanoate. L-Leucine + 2-Oxoglutarate <=> 4-Methyl-2-oxopentanoate + L-Glutamate (R01090, EC 2.6.1.42). Catalysed by branched-chain amino acid aminotransferase: C2747_09150.
Step 2: 4-Methyl-2-oxopentanoate + Enzyme N6-(lipoyl)lysine => [Dihydrolipoyllysine-residue (2-methylpropanoyl)transferase] S-(3-methylbutanoyl)dihydrolipoyllysine. Reaction R07601 then R07602. No gene is listed for this step.
Step 3: [Dihydrolipoyllysine-residue (2-methylpropanoyl)transferase] S-(3-methylbutanoyl)dihydrolipoyllysine <=> 3-Methylbutanoyl-CoA + Enzyme N6-(dihydrolipoyl)lysine. Reaction R04097. No gene is listed for this step.
Step 4: Enzyme N6-(dihydrolipoyl)lysine <=> Enzyme N6-(lipoyl)lysine. Reaction R07618 (lpdA), as in step 6 of module M00009.
Step 5: From the product of step 3: 3-Methylbutanoyl-CoA <=> 3-Methylcrotonyl-CoA. 3-Methylbutanoyl-CoA + FAD <=> 3-Methylcrotonyl-CoA + FADH2 (R04095, EC 1.3.8.7). Catalysed by acyl-CoA dehydrogenase: C2747_06625.
Step 6: 3-Methylcrotonyl-CoA <=> 3-Methylglutaconyl-CoA. Reaction R04138. No gene is listed for this step.
Step 7: 3-Methylglutaconyl-CoA <=> (S)-3-Hydroxy-3-methylglutaryl-CoA. Reaction R02085. No gene is listed for this step.
Step 8: (S)-3-Hydroxy-3-methylglutaryl-CoA <=> Acetoacetate. (S)-3-Hydroxy-3-methylglutaryl-CoA <=> Acetyl-CoA + Acetoacetate (R01360, EC 4.1.3.4). Catalysed by hydroxymethylglutaryl-CoA lyase: C2747_08385.

Pantothenate biosynthesis, valine/L-aspartate => pantothenate (module M00119, partly present)
Step 1: L-Valine <=> 3-Methyl-2-oxobutanoic acid. Reaction R01214 (C2747_09150), as in step 5 of module M00019.
Step 2: 3-Methyl-2-oxobutanoic acid <=> 2-Dehydropantoate. 5,10-Methylenetetrahydrofolate + 3-Methyl-2-oxobutanoic acid + H2O <=> Tetrahydrofolate + 2-Dehydropantoate (R01226, EC 2.1.2.11). Catalysed by 3-methyl-2-oxobutanoate hydroxymethyltransferase: panB (C2747_08910).
Step 3: 2-Dehydropantoate <=> (R)-Pantoate. (R)-Pantoate + NADP+ <=> 2-Dehydropantoate + NADPH + H+ (R02472, EC 1.1.1.169). Catalysed by 2-dehydropantoate 2-reductase: C2747_01010, C2747_08520.
Step 4: New starting compound: L-Aspartate <=> beta-Alanine. Reaction R00489. No gene is listed for this step.
Step 5: (R)-Pantoate + beta-Alanine <=> Pantothenate. ATP + (R)-Pantoate + beta-Alanine <=> AMP + Diphosphate + Pantothenate (R02473, EC 6.3.2.1). Catalysed by pantoate--beta-alanine ligase: C2747_02465.

Adenine ribonucleotide degradation, AMP => Urate (module M00958, partly present)
Step 1: AMP <=> IMP. Reaction R00181. No gene is listed for this step.
Step 2: IMP <=> Inosine. IMP + H2O <=> Inosine + Orthophosphate (R01126, EC 3.1.3.5). Catalysed by 5'-nucleotidase: C2747_09510; 5'/3'-nucleotidase: surE (C2747_06185).
Step 3: From the substrate of step 1: AMP <=> Adenosine. AMP + H2O <=> Adenosine + Orthophosphate (R00183, EC 3.1.3.5). Catalysed by 5'-nucleotidase: C2747_09510; 5'/3'-nucleotidase: surE.
Step 4: Adenosine <=> Inosine. Adenosine + H2O <=> Inosine + Ammonia (R01560, EC 3.5.4.4). Catalysed by purine-nucleoside/S-methyl-5'-thioadenosine phosphorylase / adenosine deaminase: pgeF (C2747_05275).
Step 5: Inosine <=> Hypoxanthine. Inosine + Orthophosphate <=> Hypoxanthine + alpha-D-Ribose 1-phosphate (R01863, EC 2.4.2.1). Catalysed by purine-nucleoside/S-methyl-5'-thioadenosine phosphorylase / adenosine deaminase: pgeF; purine/pyrimidine-nucleoside phosphorylase: C2747_08835.
Step 6: Hypoxanthine <=> Xanthine. Reaction R01768 or R01769. No gene is listed for this step.
Step 7: Xanthine <=> Urate. Reaction R02103 or R02107. No gene is listed for this step.

C10-C20 isoprenoid biosynthesis, bacteria (module M00364, partly present)
Step 1: Dimethylallyl diphosphate + Isopentenyl diphosphate <=> Geranyl diphosphate. Dimethylallyl diphosphate + Isopentenyl diphosphate <=> Diphosphate + Geranyl diphosphate (R01658, EC 2.5.1.1). Catalysed by farnesyl diphosphate synthase: C2747_08640; geranylgeranyl diphosphate synthase, type II: C2747_06970.
Step 2: Geranyl diphosphate + Isopentenyl diphosphate <=> trans,trans-Farnesyl diphosphate. Geranyl diphosphate + Isopentenyl diphosphate <=> Diphosphate + trans,trans-Farnesyl diphosphate (R02003, EC 2.5.1.10). Catalysed by farnesyl diphosphate synthase: C2747_08640; geranylgeranyl diphosphate synthase, type II: C2747_06970.
Step 3: trans,trans-Farnesyl diphosphate + Isopentenyl diphosphate <=> Geranylgeranyl diphosphate. trans,trans-Farnesyl diphosphate + Isopentenyl diphosphate <=> Diphosphate + Geranylgeranyl diphosphate (R02061, EC 2.5.1.29). Catalysed by geranylgeranyl diphosphate synthase, type II: C2747_06970.

Methionine degradation (module M00035, partly present)
Step 1: L-Methionine <=> S-Adenosyl-L-methionine. Orthophosphate + Diphosphate + S-Adenosyl-L-methionine <=> ATP + L-Methionine + H2O (R00177, EC 2.5.1.6). Catalysed by S-adenosylmethionine synthetase: C2747_10030.
Step 2: S-Adenosyl-L-methionine <=> S-Adenosyl-L-homocysteine. S-Adenosyl-L-methionine + DNA cytosine <=> S-Adenosyl-L-homocysteine + 5-Methylcytosine in DNA (R04858, EC 2.1.1.37). Catalysed by DNA (cytosine-5)-methyltransferase 1: C2747_10365.
Step 3: S-Adenosyl-L-homocysteine <=> L-Homocysteine. S-Adenosyl-L-homocysteine + H2O <=> Adenosine + L-Homocysteine (R00192, EC 3.13.2.1). Catalysed by adenosylhomocysteinase: C2747_10025.
Step 4: L-Serine + L-Homocysteine <=> L-Cystathionine. Reaction R01290. No gene is listed for this step.

C1-unit interconversion, prokaryotes (module M00140, partly present)
Step 1: Tetrahydrofolate <=> 5,10-Methylenetetrahydrofolate. Reaction R00945 (C2747_01450), as in step 1 of module M00346.
Step 2: 5,10-Methylenetetrahydrofolate <=> 5,10-Methenyltetrahydrofolate. 5,10-Methylenetetrahydrofolate + NADP+ <=> 5,10-Methenyltetrahydrofolate + NADPH (R01220, EC 1.5.1.5). Catalysed by methylenetetrahydrofolate dehydrogenase (NADP+) / methenyltetrahydrofolate cyclohydrolase: folD (C2747_05960).
Step 3: 5,10-Methenyltetrahydrofolate <=> 10-Formyltetrahydrofolate. 5,10-Methenyltetrahydrofolate + H2O <=> 10-Formyltetrahydrofolate + H+ (R01655, EC 3.5.4.9). Catalysed by methylenetetrahydrofolate dehydrogenase (NADP+) / methenyltetrahydrofolate cyclohydrolase: folD.
Step 4: 10-Formyltetrahydrofolate <=> Tetrahydrofolate. Reaction R00943. No gene is listed for this step.

Isoleucine biosynthesis, pyruvate => 2-oxobutanoate (module M00535, partly present)
Step 1: Pyruvate <=> (R)-2-Methylmalate. Reaction R07399. No gene is listed for this step.
Step 2: (R)-2-Methylmalate <=> 2-Methylmaleate. (R)-2-Methylmalate <=> 2-Methylmaleate + H2O (R03896, EC 4.2.1.35). Catalysed by 3-isopropylmalate/(R)-2-methylmalate dehydratase large subunit: leuC; 3-isopropylmalate/(R)-2-methylmalate dehydratase small subunit: leuD.
Step 3: 2-Methylmaleate <=> D-erythro-3-Methylmalate. 2-Methylmaleate + H2O <=> D-erythro-3-Methylmalate (R03898, EC 4.2.1.35). Catalysed by 3-isopropylmalate/(R)-2-methylmalate dehydratase large subunit: leuC; 3-isopropylmalate/(R)-2-methylmalate dehydratase small subunit: leuD.
Step 4: D-erythro-3-Methylmalate <=> 2-Oxobutanoate. 2-Oxobutanoate + CO2 + NADH + H+ <=> D-erythro-3-Methylmalate + NAD+ (R00994, EC 1.1.1.85). Catalysed by 3-isopropylmalate dehydrogenase: leuB.

Und-P-alpha-L-Ara4N biosynthesis, UDP-Glc => UDP-L-Ara4FN => Und-P-alpha-L-Ara4N (module M00761, partly present)
Step 1: UDP-glucose <=> UDP-glucuronate. UDP-glucose + H2O + 2 NAD+ <=> UDP-glucuronate + 2 NADH + 2 H+ (R00286, EC 1.1.1.22). Catalysed by UDPglucose 6-dehydrogenase: C2747_07970.
Step 2: UDP-glucuronate <=> UDP-L-Ara4O. Reaction R07658. No gene is listed for this step.
Step 3: UDP-L-Ara4O <=> UDP-L-Ara4N. Reaction R07659. No gene is listed for this step.
Step 4: UDP-L-Ara4N <=> UDP-L-Ara4FN. Reaction R07660. No gene is listed for this step.
Step 5: UDP-L-Ara4FN <=> Undecaprenyl phosphate alpha-L-Ara4FN. UDP-L-Ara4FN + di-trans,poly-cis-Undecaprenyl phosphate <=> Undecaprenyl phosphate alpha-L-Ara4FN + UDP (R07661, EC 2.4.2.53). Catalysed by undecaprenyl-phosphate 4-deoxy-4-formamido-L-arabinose transferase: C2747_07575.
Step 6: Undecaprenyl phosphate alpha-L-Ara4FN <=> Undecaprenyl phosphate alpha-L-Ara4N. Undecaprenyl phosphate alpha-L-Ara4FN + H2O <=> Undecaprenyl phosphate alpha-L-Ara4N + Formate (R07662, EC 3.5.1.-). Catalysed by undecaprenyl phosphate-alpha-L-ara4FN deformylase: C2747_07590.

Ketone body biosynthesis, acetyl-CoA => acetoacetate/3-hydroxybutyrate/acetone (module M00088, partly present)
Step 1: Acetyl-CoA <=> Acetoacetyl-CoA. 2 Acetyl-CoA <=> CoA + Acetoacetyl-CoA (R00238, EC 2.3.1.9). Catalysed by acetyl-CoA C-acetyltransferase: C2747_05300.
Step 2: Acetoacetyl-CoA + Acetyl-CoA <=> (S)-3-Hydroxy-3-methylglutaryl-CoA. Reaction R01978. No gene is listed for this step.
Step 3: (S)-3-Hydroxy-3-methylglutaryl-CoA <=> Acetoacetate + Acetyl-CoA. Reaction R01360 (C2747_08385), as in step 8 of module M00036.
Step 4: Acetoacetate <=> (R)-3-Hydroxybutanoate. (R)-3-Hydroxybutanoate + NAD+ <=> Acetoacetate + NADH + H+ (R01361, EC 1.1.1.30). Catalysed by 3-hydroxybutyrate dehydrogenase: C2747_06555.
Step 5: From the product of step 3: Acetoacetate <=> Acetone. Reaction R01366. No gene is listed for this step.

Thiamine salvage pathway, HMP/HET => TMP (module M00899, partly present)
Step 1: 5-(2-Hydroxyethyl)-4-methylthiazole <=> 4-Methyl-5-(2-phosphooxyethyl)thiazole. Reaction R04448. No gene is listed for this step.
Step 2: New starting compound: 4-Amino-5-hydroxymethyl-2-methylpyrimidine <=> 4-Amino-2-methyl-5-(phosphooxymethyl)pyrimidine. ATP + 4-Amino-5-hydroxymethyl-2-methylpyrimidine <=> ADP + 4-Amino-2-methyl-5-(phosphooxymethyl)pyrimidine (R03471, EC 2.7.1.49). Catalysed by hydroxymethylpyrimidine/phosphomethylpyrimidine kinase: thiD.
Step 3: 4-Amino-2-methyl-5-(phosphooxymethyl)pyrimidine <=> 4-Amino-5-hydroxymethyl-2-methylpyrimidine diphosphate. Reaction R04509 (thiD), as in step 7 of module M00895.
Step 4: 4-Amino-5-hydroxymethyl-2-methylpyrimidine diphosphate + 4-Methyl-5-(2-phosphooxyethyl)thiazole <=> Thiamin monophosphate. 4-Amino-5-hydroxymethyl-2-methylpyrimidine diphosphate + 4-Methyl-5-(2-phosphooxyethyl)thiazole <=> Diphosphate + Thiamin monophosphate (R03223, EC 2.5.1.3). Catalysed by thiamine-phosphate pyrophosphorylase: C2747_05105.

Serine biosynthesis, glycerate-3P => serine (module M00020, partly present)
Step 1: 3-Phospho-D-glycerate <=> 3-Phosphonooxypyruvate. Reaction R01513. No gene is listed for this step.
Step 2: 3-Phosphonooxypyruvate <=> O-Phospho-L-serine. O-Phospho-L-serine + 2-Oxoglutarate <=> 3-Phosphonooxypyruvate + L-Glutamate (R04173, EC 2.6.1.52). Catalysed by phosphoserine aminotransferase: serC.
Step 3: O-Phospho-L-serine <=> L-Serine. O-Phospho-L-serine + H2O <=> L-Serine + Orthophosphate (R00582, EC 3.1.3.3). Catalysed by phosphoserine phosphatase: serB (C2747_05305).

Polyamine biosynthesis, arginine => agmatine => putrescine => spermidine (module M00133, partly present)
Step 1: L-Arginine <=> Agmatine. L-Arginine <=> Agmatine + CO2 (R00566, EC 4.1.1.19). Catalysed by arginine decarboxylase: C2747_02495.
Step 2: Agmatine <=> Putrescine. Reaction R01157. No gene is listed for this step.
Step 3: New starting compound: S-Adenosyl-L-methionine <=> S-Adenosylmethioninamine. Reaction R00178. No gene is listed for this step.
Step 4: S-Adenosylmethioninamine + Putrescine <=> Spermidine. S-Adenosylmethioninamine + Putrescine <=> 5'-Methylthioadenosine + Spermidine (R01920, EC 2.5.1.16). Catalysed by spermidine synthase: C2747_05375.

Propanoyl-CoA metabolism, propanoyl-CoA => succinyl-CoA (module M00741, partly present)
Step 1: Propanoyl-CoA <=> (S)-Methylmalonyl-CoA. ATP + Propanoyl-CoA + HCO3- <=> ADP + Orthophosphate + (S)-Methylmalonyl-CoA (R01859, EC 6.4.1.3). Catalysed by propionyl-CoA carboxylase alpha subunit: accC (C2747_05230); propionyl-CoA carboxylase beta subunit: C2747_05225.
Step 2: (S)-Methylmalonyl-CoA <=> (R)-Methylmalonyl-CoA. Reaction R02765. No gene is listed for this step.
Step 3: (R)-Methylmalonyl-CoA <=> Succinyl-CoA (R00833, EC 5.4.99.2). Catalysed by methylmalonyl-CoA mutase: scpA (C2747_05215).

UDP-Glc biosynthesis, Glc => UDP-Glc (module M00549, partly present)
Step 1: alpha-D-Glucose <=> alpha-D-Glucose 6-phosphate. Reaction R01786 or R02189. No gene is listed for this step.
Step 2: alpha-D-Glucose 6-phosphate <=> D-Glucose 1-phosphate. D-Glucose 1-phosphate <=> alpha-D-Glucose 6-phosphate (R00959, EC 5.4.2.2). Catalysed by phosphomannomutase / phosphoglucomutase: C2747_03920.
Step 3: D-Glucose 1-phosphate <=> UDP-glucose. UTP + D-Glucose 1-phosphate <=> Diphosphate + UDP-glucose (R00289, EC 2.7.7.9). Catalysed by UTP--glucose-1-phosphate uridylyltransferase: galU (C2747_08700).

Guanine ribonucleotide degradation, GMP => Urate (module M00959, partly present)
Step 1: GMP <=> Guanosine. GMP + H2O <=> Guanosine + Orthophosphate (R01227, EC 3.1.3.5). Catalysed by 5'-nucleotidase: C2747_09510; 5'/3'-nucleotidase: surE.
Step 2: Guanosine <=> Guanine. Guanosine + Orthophosphate <=> Guanine + alpha-D-Ribose 1-phosphate (R02147, EC 2.4.2.1). Catalysed by purine-nucleoside/S-methyl-5'-thioadenosine phosphorylase / adenosine deaminase: pgeF; purine/pyrimidine-nucleoside phosphorylase: C2747_08835.
Step 3: Guanine <=> Xanthine. Reaction R01676. No gene is listed for this step.
Step 4: Xanthine <=> Urate. Reaction R02103 or R02107. No gene is listed for this step.

Dimethylsulfoniopropionate (DMSP) degradation, demethylation pathway, DMSP => methanethiol (module M00990, partly present)
Step 1: S,S-Dimethyl-beta-propiothetin <=> 3-(Methylthio)propanoate. Reaction R10333. No gene is listed for this step.
Step 2: 3-(Methylthio)propanoate <=> 3-(Methylthio)propanoyl-CoA. ATP + 3-(Methylthio)propanoate + CoA <=> AMP + Diphosphate + 3-(Methylthio)propanoyl-CoA (R10820, EC 6.2.1.44). Catalysed by 3-(methylthio)propionyl---CoA ligase: C2747_07935.
Step 3: 3-(Methylthio)propanoyl-CoA <=> 3-(Methylthio)acryloyl-CoA. 3-(Methylthio)propanoyl-CoA + Acceptor <=> 3-(Methylthio)acryloyl-CoA + Reduced acceptor (R11130, EC 1.3.99.41). Catalysed by 3-(methylsulfanyl)propanoyl-CoA dehydrogenase: C2747_07920.
Step 4: 3-(Methylthio)acryloyl-CoA <=> Methanethiol + Acetaldehyde. Reaction R10936. No gene is listed for this step.

GDP-D-Rha biosynthesis, GDP-Man => GDP-D-Rha (module M01018, partly present)
Step 1: GDP-mannose <=> GDP-4-dehydro-6-deoxy-D-mannose. Reaction R00888. No gene is listed for this step.
Step 2: GDP-4-dehydro-6-deoxy-D-mannose <=> GDP-6-deoxy-D-mannose. GDP-6-deoxy-D-mannose + NAD+ <=> GDP-4-dehydro-6-deoxy-D-mannose + NADH + H+ (R03397, EC 1.1.1.281). Catalysed by GDP-4-dehydro-6-deoxy-D-mannose reductase: C2747_01690. Alternatively: GDP-6-deoxy-D-mannose + NADP+ <=> GDP-4-dehydro-6-deoxy-D-mannose + NADPH + H+ (R03399, EC 1.1.1.281). Catalysed by GDP-4-dehydro-6-deoxy-D-mannose reductase: C2747_01690.

Further reactions
  Palmitoyl-CoA <=> trans-Hexadec-2-enoyl-CoA. Palmitoyl-CoA + FAD <=> trans-Hexadec-2-enoyl-CoA + FADH2 (R01279, EC 1.3.8.7). Catalysed by acyl-CoA dehydrogenase: C2747_06625.
  trans-Hexadec-2-enoyl-CoA <=> (S)-3-Hydroxyhexadecanoyl-CoA. (S)-3-Hydroxyhexadecanoyl-CoA <=> trans-Hexadec-2-enoyl-CoA + H2O (R04738, EC 4.2.1.17). Catalysed by enoyl-CoA hydratase: C2747_00820.
  Tetradecanoyl-CoA <=> trans-Tetradec-2-enoyl-CoA. Tetradecanoyl-CoA + FAD <=> trans-Tetradec-2-enoyl-CoA + FADH2 (R03990, EC 1.3.8.7). Catalysed by acyl-CoA dehydrogenase: C2747_06625.
  trans-Tetradec-2-enoyl-CoA <=> (S)-3-Hydroxytetradecanoyl-CoA. (S)-3-Hydroxytetradecanoyl-CoA <=> trans-Tetradec-2-enoyl-CoA + H2O (R04740, EC 4.2.1.17). Catalysed by enoyl-CoA hydratase: C2747_00820.
  Lauroyl-CoA <=> 2-trans-Dodecenoyl-CoA. Lauroyl-CoA + FAD <=> 2-trans-Dodecenoyl-CoA + FADH2 (R03857, EC 1.3.8.7). Catalysed by acyl-CoA dehydrogenase: C2747_06625.
  2-trans-Dodecenoyl-CoA <=> (S)-3-Hydroxydodecanoyl-CoA. (S)-3-Hydroxydodecanoyl-CoA <=> 2-trans-Dodecenoyl-CoA + H2O (R04170, EC 4.2.1.17). Catalysed by enoyl-CoA hydratase: C2747_00820.
  Decanoyl-CoA <=> trans-Dec-2-enoyl-CoA. Decanoyl-CoA + FAD <=> trans-Dec-2-enoyl-CoA + FADH2 (R04754, EC 1.3.8.7). Catalysed by acyl-CoA dehydrogenase: C2747_06625.
  trans-Dec-2-enoyl-CoA <=> (S)-Hydroxydecanoyl-CoA. (S)-Hydroxydecanoyl-CoA <=> trans-Dec-2-enoyl-CoA + H2O (R04744, EC 4.2.1.17). Catalysed by enoyl-CoA hydratase: C2747_00820.
  Octanoyl-CoA <=> trans-Oct-2-enoyl-CoA. Octanoyl-CoA + FAD <=> trans-Oct-2-enoyl-CoA + FADH2 (R03777, EC 1.3.8.7). Catalysed by acyl-CoA dehydrogenase: C2747_06625.
  trans-Oct-2-enoyl-CoA <=> (S)-3-Hydroxyoctanoyl-CoA. (S)-3-Hydroxyoctanoyl-CoA <=> trans-Oct-2-enoyl-CoA + H2O (R04746, EC 4.2.1.17). Catalysed by enoyl-CoA hydratase: C2747_00820.
  Hexanoyl-CoA <=> trans-Hex-2-enoyl-CoA. Hexanoyl-CoA + FAD <=> trans-Hex-2-enoyl-CoA + FADH2 (R04751, EC 1.3.8.7). Catalysed by acyl-CoA dehydrogenase: C2747_06625.
  trans-Hex-2-enoyl-CoA <=> (S)-Hydroxyhexanoyl-CoA. (S)-Hydroxyhexanoyl-CoA <=> trans-Hex-2-enoyl-CoA + H2O (R04749, EC 4.2.1.17). Catalysed by enoyl-CoA hydratase: C2747_00820.
  3-Oxohexanoyl-CoA <=> Butanoyl-CoA + Acetyl-CoA. Acetyl-CoA + Butanoyl-CoA <=> CoA + 3-Oxohexanoyl-CoA (R01177, EC 2.3.1.9). Catalysed by acetyl-CoA C-acetyltransferase: C2747_05300.
  Butanoyl-CoA <=> Crotonoyl-CoA. Butanoyl-CoA + FAD <=> FADH2 + Crotonoyl-CoA (R01175, EC 1.3.8.7). Catalysed by acyl-CoA dehydrogenase: C2747_06625.
  Crotonoyl-CoA <=> (S)-3-Hydroxybutanoyl-CoA. (S)-3-Hydroxybutanoyl-CoA <=> Crotonoyl-CoA + H2O (R03026, EC 4.2.1.17). Catalysed by enoyl-CoA hydratase: C2747_00820.
  3-Oxopropanoate <=> 3-Hydroxypropanoate. 3-Hydroxypropanoate + NADP+ <=> 3-Oxopropanoate + NADPH + H+ (R09289, EC 1.1.1.-). Catalysed by 3-hydroxy acid dehydrogenase / malonic semialdehyde reductase: C2747_02020.
  3-Hydroxypropionyl-CoA <=> Propenoyl-CoA. 3-Hydroxypropionyl-CoA <=> Propenoyl-CoA + H2O (R03045, EC 4.2.1.17). Catalysed by enoyl-CoA hydratase: C2747_00820.
  Propenoyl-CoA <=> Propanoyl-CoA. Propanoyl-CoA + NADP+ <=> Propenoyl-CoA + NADPH + H+ (R00919, EC 1.3.1.-). Catalysed by acrylyl-CoA reductase (NADPH): C2747_09930.
  3-Methylfumaryl-CoA <=> (3S)-Citramalyl-CoA. 3-Methylfumaryl-CoA + H2O <=> (3S)-Citramalyl-CoA (R09282, EC 4.2.1.153). Catalysed by 3-methylfumaryl-CoA hydratase: C2747_03250.
  trans,trans-Farnesyl diphosphate <=> Presqualene diphosphate. 2 trans,trans-Farnesyl diphosphate <=> Diphosphate + Presqualene diphosphate (R00702, EC 2.5.1.96). Catalysed by 4,4'-diapophytoene synthase: C2747_01000.
  2-Hydroxymuconate <=> gamma-Oxalocrotonate (R03966, EC 5.3.2.6). Catalysed by 4-oxalocrotonate tautomerase: C2747_02990, C2747_06060.
  2-Hydroxy-5-methyl-cis,cis-muconate <=> 2-Oxo-5-methyl-cis-muconate (R05389, EC 5.3.2.6). Catalysed by 4-oxalocrotonate tautomerase: C2747_02990, C2747_06060.
  Pyruvate <=> Phosphoenolpyruvate. ATP + Pyruvate + H2O <=> AMP + Phosphoenolpyruvate + Orthophosphate (R00199, EC 2.7.9.2). Catalysed by pyruvate, water dikinase: ppsA (C2747_07070).
  Acetoacetyl-CoA <=> (R)-3-Hydroxybutanoyl-CoA. (R)-3-Hydroxybutanoyl-CoA + NADP+ <=> Acetoacetyl-CoA + NADPH + H+ (R01977, EC 1.1.1.36). Catalysed by acetoacetyl-CoA reductase: C2747_05285.
  2-Oxoglutarate <=> L-Glutamate. L-Glutamate + NADP+ + H2O <=> 2-Oxoglutarate + Ammonia + NADPH + H+ (R00248, EC 1.4.1.13). Catalysed by glutamate synthase (NADPH) large chain: C2747_00505; glutamate synthase (NADPH) small chain: C2747_00510.
  D-Erythrose 4-phosphate + Glycerone phosphate <=> Sedoheptulose 1,7-bisphosphate. Sedoheptulose 1,7-bisphosphate <=> Glycerone phosphate + D-Erythrose 4-phosphate (R01829, EC 4.1.2.13). Catalysed by fructose-bisphosphate aldolase, class II: C2747_09135.
  5'-Methylthioadenosine <=> 5-Methylthio-D-ribose. 5'-Methylthioadenosine + H2O <=> Adenine + 5-Methylthio-D-ribose (R01401, EC 3.2.2.9). Catalysed by adenosylhomocysteine nucleosidase: C2747_05050.
  5'-Methylthioadenosine <=> S-Methyl-5-thio-D-ribose 1-phosphate. 5'-Methylthioadenosine + Orthophosphate <=> Adenine + S-Methyl-5-thio-D-ribose 1-phosphate (R01402, EC 2.4.2.28). Catalysed by purine-nucleoside/S-methyl-5'-thioadenosine phosphorylase / adenosine deaminase: pgeF.
  4-Methylthio-2-oxobutanoic acid <=> L-Methionine. 4-Methylthio-2-oxobutanoic acid + L-Glutamate <=> L-Methionine + 2-Oxoglutarate (R07396, EC 2.6.1.57). Catalysed by aromatic-amino-acid transaminase: C2747_07410.
  Uroporphyrinogen III <=> Precorrin 2. 2 S-Adenosyl-L-methionine + Uroporphyrinogen III <=> 2 S-Adenosyl-L-homocysteine + Precorrin 2 (R03194, EC 2.1.1.107). Catalysed by uroporphyrin-III C-methyltransferase: cobA (C2747_01750).
  Sirohydrochlorin <=> Cobalt-sirohydrochlorin. Sirohydrochlorin + Cobalt ion <=> Cobalt-sirohydrochlorin + 2 H+ (R05807, EC 4.99.1.3). Catalysed by sirohydrochlorin cobaltochelatase: C2747_01745.
  5-Oxopentanoate <=> Glutarate. 5-Oxopentanoate + NAD+ + H2O <=> Glutarate + NADH + H+ (R02401, EC 1.2.1.20). Catalysed by succinate-semialdehyde dehydrogenase / glutarate-semialdehyde dehydrogenase: C2747_05150.
  Glutarate <=> Glutaryl-CoA. Glutarate + Succinyl-CoA <=> Glutaryl-CoA + Succinate (R13035, EC 2.8.3.-). Catalysed by glutaryl-CoA transferase: C2747_05160.
  Glutaryl-CoA <=> Crotonoyl-CoA. Glutaryl-CoA + Electron-transferring flavoprotein <=> Crotonoyl-CoA + Reduced electron-transferring flavoprotein + CO2 (R02488, EC 1.3.8.6). Catalysed by glutaryl-CoA dehydrogenase: C2747_05600.
  alpha-D-Glucose 6-phosphate <=> beta-D-Glucose 6-phosphate (R02739, EC 5.3.1.9). Catalysed by glucose-6-phosphate isomerase: pgi.
  2-Phosphoglycolate <=> Glycolate. 2-Phosphoglycolate + H2O <=> Glycolate + Orthophosphate (R01334, EC 3.1.3.18). Catalysed by phosphoglycolate phosphatase: C2747_07785.
  Glycolate + Oxygen <=> Glyoxylate + Hydrogen peroxide (R00475, EC 1.1.3.15). Catalysed by glycolate dehydrogenase FAD-linked subunit: C2747_08980; glycolate dehydrogenase FAD-binding subunit: glcE (C2747_08985); glycolate dehydrogenase iron-sulfur subunit: glcF (C2747_08990).
  Glyoxylate + L-Glutamate <=> 2-Oxoglutarate + Glycine. Glycine + 2-Oxoglutarate <=> Glyoxylate + L-Glutamate (R00372, EC 2.6.1.44). Catalysed by alanine-glyoxylate transaminase / serine-glyoxylate transaminase / serine-pyruvate transaminase: C2747_02270.
  Glyoxylate <=> Glycine. L-Alanine + Glyoxylate <=> Pyruvate + Glycine (R00369, EC 2.6.1.44). Catalysed by alanine-glyoxylate transaminase / serine-glyoxylate transaminase / serine-pyruvate transaminase: C2747_02270.
  Hydroxypyruvate <=> D-Glycerate. D-Glycerate + NADP+ <=> Hydroxypyruvate + NADPH + H+ (R01392, EC 1.1.1.79, 1.1.1.81). Catalysed by glyoxylate/hydroxypyruvate/2-ketogluconate reductase: C2747_07820.
  Glycine <=> Ammonia. Glycine + Tetrahydrofolate + NAD+ <=> 5,10-Methylenetetrahydrofolate + Ammonia + CO2 + NADH + H+ (R01221, EC 1.4.1.27). Catalysed by dihydrolipoyl dehydrogenase: lpdA; glycine cleavage system H protein: gcvH (C2747_00130).
  Uridine <=> alpha-D-Ribose 1-phosphate. Uridine + Orthophosphate <=> Uracil + alpha-D-Ribose 1-phosphate (R01876, EC 2.4.2.2). Catalysed by purine/pyrimidine-nucleoside phosphorylase: C2747_08835.
  Demethylmenaquinol <=> Menaquinol. Demethylmenaquinol + S-Adenosyl-L-methionine <=> Menaquinol + S-Adenosyl-L-homocysteine (R09736, EC 2.1.1.163). Catalysed by demethylmenaquinone methyltransferase / 2-methoxy-6-polyprenyl-1,4-benzoquinol methylase: ubiE.
  Cob(II)yrinate a,c diamide <=> Adenosyl cobyrinate a,c diamide. 2 ATP + 2 Cob(II)yrinate a,c diamide + [Reduced NADPH---hemoprotein reductase] <=> 2 Triphosphate + 2 Adenosyl cobyrinate a,c diamide + [Oxidized NADPH---hemoprotein reductase] (R12184, EC 2.5.1.17). Catalysed by cob(I)alamin adenosyltransferase: C2747_08975.
  Adenosyl cobyrinate hexaamide <=> Adenosyl cobinamide. ATP + Adenosyl cobyrinate hexaamide + (R)-1-Aminopropan-2-ol <=> ADP + Orthophosphate + Adenosyl cobinamide (R07302, EC 6.3.1.10). Catalysed by adenosylcobinamide-phosphate synthase: C2747_07880.
  Adenosyl cobyrinate hexaamide <=> Adenosyl cobinamide phosphate. Adenosyl cobyrinate hexaamide + D-1-Aminopropan-2-ol O-phosphate + ATP <=> Adenosyl cobinamide phosphate + ADP + Orthophosphate (R06529, EC 6.3.1.10). Catalysed by adenosylcobinamide-phosphate synthase: C2747_07880.
  5-Carboxy-2-pentenoyl-CoA <=> (3S)-3-Hydroxyadipyl-CoA. 5-Carboxy-2-pentenoyl-CoA + H2O <=> (3S)-3-Hydroxyadipyl-CoA (R06942, EC 4.2.1.17). Catalysed by enoyl-CoA hydratase: C2747_00820.
  (3S)-3-Hydroxyadipyl-CoA <=> 3-Oxoadipyl-CoA. (3S)-3-Hydroxyadipyl-CoA + NAD+ <=> 3-Oxoadipyl-CoA + NADH + H+ (R06941, EC 1.1.1.157). Catalysed by 3-hydroxybutyryl-CoA dehydrogenase: C2747_03170, C2747_05865, C2747_08175.
  3,4-Dihydroxy-L-phenylalanine <=> 4,5-seco-Dopa. 3,4-Dihydroxy-L-phenylalanine + Oxygen <=> 4,5-seco-Dopa (R08836, EC 1.13.11.-). Catalysed by 4,5-DOPA dioxygenase extradiol: ygiD (C2747_08140).
  Coproporphyrin III <=> Fe-coproporphyrin III. Fe-coproporphyrin III + 2 H+ <=> Coproporphyrin III + Fe2+ (R11329, EC 4.99.1.9). Catalysed by protoporphyrin/coproporphyrin ferrochelatase: C2747_08930.
  Pyruvate <=> L-Alanine. L-Alanine + 2-Oxoglutarate <=> Pyruvate + L-Glutamate (R00258, EC 2.6.1.2). Catalysed by alanine-synthesizing transaminase: C2747_07555.
  Anthraniloyl-CoA <=> 2-Methylquinolin-4-ol. Anthraniloyl-CoA + 2 Malonyl-CoA <=> 2-Methylquinolin-4-ol + 3 CO2 + 3 CoA (R12049, EC 2.3.1.-). Catalysed by acyl carrier protein: acpP (C2747_07735).
  Indoleglycerol phosphate <=> Indole. Indoleglycerol phosphate <=> Indole + D-Glyceraldehyde 3-phosphate (R02340, EC 4.2.1.20). Catalysed by tryptophan synthase alpha chain: C2747_05740; tryptophan synthase beta chain: trpB.
  D-4'-Phosphopantothenate <=> (R)-4'-Phosphopantothenoyl-L-cysteine. CTP + D-4'-Phosphopantothenate + L-Cysteine <=> CMP + Diphosphate + (R)-4'-Phosphopantothenoyl-L-cysteine (R04231, EC 6.3.2.5). Catalysed by phosphopantothenoylcysteine decarboxylase / phosphopantothenate---cysteine ligase: coaBC (C2747_08800).
  (R)-4'-Phosphopantothenoyl-L-cysteine <=> Pantetheine 4'-phosphate. (R)-4'-Phosphopantothenoyl-L-cysteine <=> Pantetheine 4'-phosphate + CO2 (R03269, EC 4.1.1.36). Catalysed by phosphopantothenoylcysteine decarboxylase / phosphopantothenate---cysteine ligase: coaBC.
  Pantetheine 4'-phosphate <=> Dephospho-CoA. ATP + Pantetheine 4'-phosphate <=> Diphosphate + Dephospho-CoA (R03035, EC 2.7.7.3). Catalysed by pantetheine-phosphate adenylyltransferase: coaD (C2747_09630).
  Acetate <=> Acetyl-CoA. ATP + Acetate + CoA <=> AMP + Diphosphate + Acetyl-CoA (R00235, EC 6.2.1.1). Catalysed by acetyl-CoA synthetase: acs (C2747_03815).
  L-Gulonate <=> L-Gulono-1,4-lactone. L-Gulono-1,4-lactone + H2O <=> L-Gulonate (R02933, EC 3.1.1.17). Catalysed by gluconolactonase: C2747_03175.
  2-Amino-3-carboxymuconate semialdehyde <=> 2-Aminomuconate semialdehyde. 2-Amino-3-carboxymuconate semialdehyde <=> 2-Aminomuconate semialdehyde + CO2 (R04323, EC 4.1.1.45). Catalysed by aminocarboxymuconate-semialdehyde decarboxylase: C2747_10175.
  5,10-Methylenetetrahydrofolate <=> 5-Methyltetrahydrofolate. 5-Methyltetrahydrofolate + NAD+ <=> 5,10-Methylenetetrahydrofolate + NADH + H+ (R07168, EC 1.5.1.54). Catalysed by methylenetetrahydrofolate reductase (NADH): metF (C2747_10020).
  Thiamin monophosphate <=> Thiamine. Thiamin monophosphate + H2O <=> Thiamine + Orthophosphate (R02135, EC 3.1.3.1, 3.1.3.100). Catalysed by alkaline phosphatase: C2747_04425; ribosome biogenesis GTPase / thiamine phosphate phosphatase: rsgA (C2747_07875).
  L-Threonine <=> 2-Oxobutanoate. L-Threonine <=> 2-Oxobutanoate + Ammonia (R00996, EC 4.3.1.19). Catalysed by threonine dehydratase: ilvA (C2747_09505).
  S-Adenosyl-L-homocysteine <=> S-Ribosyl-L-homocysteine. S-Adenosyl-L-homocysteine + H2O <=> S-Ribosyl-L-homocysteine + Adenine (R00194, EC 3.2.2.9). Catalysed by adenosylhomocysteine nucleosidase: C2747_05050.
